The Consensus Genome-Scale Metabolic Model of Yeast (hongzhonglu/digital_cell_course): Glyoxylate and dicarboxylate metabolism
Organism: Saccharomyces cerevisiae S288C
6 reactions and 2 genes.

1. catalase, EC 1.11.1.6
   2 hydrogen peroxide → 2 H2O + oxygen  (cytoplasm)
   Genes: CTT1 [YGR088W]
   Evidence: PMID 3536508
   Note: KEGG ID curated (PR #220)

2. formate dehydrogenase, EC 1.2.1.2
   formate + NAD → carbon dioxide + NADH  (cytoplasm)
   Genes: FDH1 [YOR388C]

3. 2-phosphoglycolate phosphohydrolase, EC 3.1.3.18
   H2O + 2-phosphoglycolate → phosphate + glycolate  (cytoplasm)
   Note: added after the Biolog update (PR #149); rhea:14369;2-phosphoglycolate_P Source

4. 3-oxalomalate glyoxylate-lyase (oxaloacetate-forming), EC 4.1.3.13
   3-oxalomalate(3-) ⇌ glyoxylate + oxaloacetate  (cytoplasm)
   Note: added after the Biolog update (PR #149); rhea:22032;3-oxalomalate(3-)_C Source

5. seed:rxn00681
   coenzyme A + H+ + 2-hydroxyglutarate ⇌ glyoxylate + H2O + propionyl-CoA  (cytoplasm)
   Note: metabolites observed in metabolomics data (PR #156) | model.S(400,3932) curated (PR #222) | model.S(601,3932) curated (PR #222) | model.S(610,3932) curated (PR #222)

6. malate/beta-methylmalate synthase, EC 2.3.3.-
   glyoxylate + H2O + propionyl-CoA → coenzyme A + H+ + (2R,3S)-3-methylmalate  (cytoplasm)
   Note: metabolites observed in metabolomics data (PR #156)

Genes: CTT1, FDH1